Taurine and hypotaurine metabolism in Salmonella enterica subsp enterica serovar Agona str 18 H 07
Subsystem of AGORA2 Salmonella enterica subsp enterica serovar Agona str 18 H 07, a genome-scale metabolic model of Salmonella enterica subsp enterica serovar Agona str 18 H 07, version 2.01. It holds 3 reactions and 7 genes.

- L-cysteate(1-) + H+ → CO2 + Taurine in the cytosol. 3-Sulfoalanine Carboxy-Lyase (EC 4.1.1.15, 4.1.1.29), encoded by WP_000978690.1 or WP_001278580.1. Rhea 25224; KEGG R01682; MetaNetX MNXR101032.
- L-arginine + Taurine ⇌ Ornithine + Taurocyamine in the cytosol. L-arginine:taurine amidinotransferase, encoded by SA18_RS24275 or SA18_RS14275 or SA18_RS23165 or WP_000130175.1.
- H2O + Hypotaurine + NAD+ ⇌ H+ + NADH + Taurine in the cytosol. Hypotaurine:NAD+ Oxidoreductase, encoded by WP_000160777.1. MetaNetX MNXR105333.